A KEGG organism pathway
Organism: Paenibacillus sp. FSL R7-0331 (Prokaryotes > Bacteria > Bacilli > Paenibacillus)
Derived from the reference map by orthology, which does not show that the pathway is active here.

Genes:
  R70331_18535: flagellar hook-basal body protein FliE [K02408]
  R70331_18530: flagellar M-ring protein FliF [K02409]
  R70331_18525: flagellar motor switch protein FliG [K02410]
  R70331_18520: flagellar biosynthesis protein [K02411]
  fliI (R70331_18515): ATP synthase [K02412; EC 7.4.2.8]
  R70331_18510: flagellar export protein FliJ [K02413]
  R70331_18475: flagellar basal body protein FliL [K02415]
  R70331_18470: flagellar motor switch protein FliM [K02416]
  R70331_18465: flagellar motor switch protein FliN [K02417]
  R70331_18455: flagellar protein [K02418]
  R70331_18450: flagellar biosynthesis protein flip [K02419]
  R70331_18445: flagellar biosynthesis protein FliQ [K02420]
  R70331_18440: flagellar biosynthesis protein FliR [K02421]
  flhA (R70331_18430): flagellar biosynthesis protein FlhA [K02400]
  R70331_18435: flagellar biosynthesis protein FlhB [K02401]
  R70331_11855: hypothetical protein [K02387]
  R70331_18545: flagellar basal-body rod protein FlgB [K02387]
  R70331_18540: flagellar basal body rod protein FlgC [K02388]
  R70331_18495: flagellar hook capping protein [K02389]
  flgG (R70331_18485): flagellar basal body rod protein FlgG [K02390]
  R70331_29295: flagellar basal body rod protein [K02391]
  R70331_29290: flagellar basal body rod protein FlgG [K02392]
  R70331_29170: flagellar hook protein FlgK [K02396]
  R70331_29165: flagellar hook protein FlgL [K02397]
  R70331_29145: hypothetical protein [K02406]
  R70331_29125: hypothetical protein [K02407]
  R70331_29120: flagellar biosynthesis protein FliS [K02422]
  R70331_00485: flagellar motor protein MotA [K02556]
  R70331_28875: flagellar motor protein MotA [K02556]
  R70331_00480: flagellar motor protein MotB [K02557]
  R70331_28880: flagellar motor protein [K02557]
  R70331_29180: flagellar synthesis anti-sigma-D factor [K02398]
  R70331_05605: hypothetical protein [K02424]
  R70331_13525: amino acid ABC transporter substrate-binding protein [K02424]
  R70331_22395: amino acid ABC transporter substrate-binding protein [K02424]
  R70331_23655: RNA polymerase sigma factor RpoD [K03086]
  R70331_18385: RNA polymerase sigma factor SigD [K02405]

The pathway described above: Flagellar assembly - Paenibacillus sp. FSL R7-0331
KEGG pathway paee02040
Class: Cellular Processes > Cell motility
